EMBL GEMs Syntrophus gentianae DSM 8423: Transport, Inner Membrane
Organism: Syntrophus gentianae DSM 8423
65 reactions and 20 genes.
The model file names no subsystems; reactions are grouped by the subsystem or pathway that their identifiers have in BiGG, VMH, KEGG or MetaCyc, so a group may be only a fragment of its pathway.

1. 1,2 diacylglycerol transport via flipping (periplasm to cytoplasm, n-C16:1) (12DGR161tipp)
   1,2-Diacyl-sn-glycerol (dihexadec-9-enoyl, n-C16:1) [periplasm] → 1,2-Diacyl-sn-glycerol (dihexadec-9-enoyl, n-C16:1) [cytosol]

2. 1,2 diacylglycerol transport via flipping (periplasm to cytoplasm, n-C18:1) (12DGR181tipp)
   1,2-Diacyl-sn-glycerol (dioctadec-11-enoyl, n-C18:1) [periplasm] → 1,2-Diacyl-sn-glycerol (dioctadec-11-enoyl, n-C18:1) [cytosol]

3. 3,4DHBZ1t LPAREN pp RPAREN (3_4DHBZ1t_pp)
   H+ [periplasm] + 3,4-Dihydroxybenzoate [periplasm] ⇌ H+ [cytosol] + 3,4-Dihydroxybenzoate [cytosol]
   Genes: WP_093882479.1

4. D-alanyl-D-alanine (DalaDala) transport via ABC system (periplasm) (ALAALAabcpp)
   ATP [cytosol] + H2O [cytosol] + D-Alanyl-D-alanine [periplasm] → ADP [cytosol] + D-Alanyl-D-alanine [cytosol] + H+ [cytosol] + Phosphate [cytosol]

5. Arsenite transporter via sodium antiport (periplasm) (ASO3t4pp)
   Arsenite [cytosol] + Sodium [periplasm] → Sodium [cytosol] + Arsenite [periplasm]
   Genes: WP_093884415.1

6. L-aspartate transport in via proton symport (periplasm) (ASPt2pp)
   L-Aspartate [periplasm] + H+ [periplasm] → L-Aspartate [cytosol] + H+ [cytosol]
   Genes: WP_093882065.1

7. Butanesulfonate transport via ABC system (periplasm) (BUTSO3abcpp)
   ATP [cytosol] + H2O [cytosol] + Butanesulfonate [periplasm] → ADP [cytosol] + Butanesulfonate [cytosol] + H+ [cytosol] + Phosphate [cytosol]
   Genes: WP_093882085.1 and WP_093884601.1 and WP_093884603.1

8. Calcium transport via ABC system (periplasm) (CA2abcpp), EC 3.6.3.8
   ATP [cytosol] + H2O [cytosol] + Calcium [periplasm] → ADP [cytosol] + Calcium [cytosol] + H+ [cytosol] + Phosphate [cytosol]
   Genes: WP_093882093.1

9. Chitobiose transport via PEP:Pyr PTS (periplasm) (CHTBSptspp)
   Phosphoenolpyruvate [cytosol] + N,N'-diacetylchitobiose [periplasm] → Diacetylchitobiose-6-phosphate [cytosol] + Pyruvate [cytosol]
   Genes: WP_093883177.1

10. CO2 transporter via diffusion (periplasm) (CO2tpp)
   CO2 [periplasm] ⇌ CO2 [cytosol]
   Genes: none (spontaneous)

11. P-cresol transport out via proton antiport (periplasm) (CRESt2ipp)
   P-Cresol [cytosol] + H+ [periplasm] → H+ [cytosol] + P-Cresol [periplasm]

12. D-alanine transport in via proton symport (periplasm) (DALAt2pp)
   D-Alanine [periplasm] + H+ [periplasm] → D-Alanine [cytosol] + H+ [cytosol]

13. Ethanol reversible transport via diffusion (periplasm) (ETOHtrpp)
   Ethanol [periplasm] ⇌ Ethanol [cytosol]
   Genes: none (spontaneous)

14. Enterochelin transport2 via ABC system periplasm (FEENTER2tpp)
   ATP [cytosol] + Enterochelin [cytosol] + H2O [cytosol] → ADP [cytosol] + H+ [cytosol] + Phosphate [cytosol] + Enterochelin [periplasm]
   Genes: WP_093884291.1

15. D-galacturonate transport via proton symport, reversible (periplasm) (GALURt2rpp)
   D-Galacturonate [periplasm] + H+ [periplasm] ⇌ D-Galacturonate [cytosol] + H+ [cytosol]
   Genes: WP_093883203.1

16. D-glucuronate transport via proton symport, reversible (periplasm) (GLCURt2rpp)
   D-Glucuronate [periplasm] + H+ [periplasm] ⇌ D-Glucuronate [cytosol] + H+ [cytosol]
   Genes: WP_093883203.1

17. L-glutamate transport via proton symport, reversible (periplasm) (GLUt2rpp)
   L-Glutamate [periplasm] + H+ [periplasm] ⇌ L-Glutamate [cytosol] + H+ [cytosol]
   Genes: WP_093882065.1

18. Sn-Glycerol 3-phosphate transport via ABC system (periplasm) (GLYC3Pabcpp), EC 3.6.3.20
   ATP [cytosol] + H2O [cytosol] + Glycerol 3-phosphate [periplasm] → ADP [cytosol] + Glycerol 3-phosphate [cytosol] + H+ [cytosol] + Phosphate [cytosol]

19. H2O transport via diffusion (periplasm) (H2Otpp)
   H2O [periplasm] ⇌ H2O [cytosol]
   Genes: none (spontaneous)

20. H2s transport (periplasm) (H2St1pp)
   Hydrogen sulfide [cytosol] → Hydrogen sulfide [periplasm]
   Genes: none (spontaneous)

21. Hydrogen transport diffusion (periplasm) (H2tpp)
   H2 [periplasm] ⇌ H2 [cytosol]
   Genes: none (spontaneous)

22. KDO(2)-lipid IV A transport via ABC system (periplasm) (K2L4Aabcpp)
   ATP [cytosol] + H2O [cytosol] + KDO(2)-lipid IV(A) [cytosol] → ADP [cytosol] + H+ [cytosol] + Phosphate [cytosol] + KDO(2)-lipid IV(A) [periplasm]
   Genes: WP_093882733.1 or WP_093884291.1

23. Methanol reversible transport via diffusion (periplasm) (MEOHtrpp)
   Methanol [periplasm] ⇌ Methanol [cytosol]
   Genes: none (spontaneous)

24. Methanesulfonate transport via ABC system (periplasm) (MSO3abcpp)
   ATP [cytosol] + H2O [cytosol] + Methanesulfonate [periplasm] → ADP [cytosol] + H+ [cytosol] + Methanesulfonate [cytosol] + Phosphate [cytosol]
   Genes: WP_093882085.1 and WP_093884601.1 and WP_093884603.1

25. Nitrate transport in via proton symport (periplasm) (NO3t2pp)
   H+ [periplasm] + Nitrate [periplasm] → H+ [cytosol] + Nitrate [cytosol]

26. Oxalate:Formate antiporter (periplasm) (OXFOt4pp)
   Formate [cytosol] + Oxalate [periplasm] ⇌ Oxalate [cytosol] + Formate [periplasm]
   Genes: WP_093883868.1

27. Phosphatidate transport via ABC system (n-C12:0, periplasm) (PA120abcpp)
   ATP [cytosol] + H2O [cytosol] + 1,2-didodecanoyl-sn-glycerol 3-phosphate [cytosol] → ADP [cytosol] + H+ [cytosol] + Phosphate [cytosol] + 1,2-didodecanoyl-sn-glycerol 3-phosphate [periplasm]
   Genes: WP_093882733.1 or WP_093884291.1

28. Phosphatidate transport via ABC system (n-C14:0, periplasm) (PA140abcpp)
   ATP [cytosol] + H2O [cytosol] + 1,2-ditetradecanoyl-sn-glycerol 3-phosphate [cytosol] → ADP [cytosol] + H+ [cytosol] + Phosphate [cytosol] + 1,2-ditetradecanoyl-sn-glycerol 3-phosphate [periplasm]
   Genes: WP_093882733.1 or WP_093884291.1

29. Phosphatidate transport via ABC system (n-C14:1, periplasm) (PA141abcpp)
   ATP [cytosol] + H2O [cytosol] + 1,2-ditetradec-7-enoyl-sn-glycerol 3-phosphate [cytosol] → ADP [cytosol] + H+ [cytosol] + Phosphate [cytosol] + 1,2-ditetradec-7-enoyl-sn-glycerol 3-phosphate [periplasm]
   Genes: WP_093882733.1 or WP_093884291.1

30. Phosphatidate transport via ABC system (n-C16:0, periplasm) (PA160abcpp)
   ATP [cytosol] + H2O [cytosol] + 1,2-dihexadecanoyl-sn-glycerol 3-phosphate [cytosol] → ADP [cytosol] + H+ [cytosol] + Phosphate [cytosol] + 1,2-dihexadecanoyl-sn-glycerol 3-phosphate [periplasm]
   Genes: WP_093882733.1 or WP_093884291.1

31. Phosphatidate transport via ABC system (n-C16:1, periplasm) (PA161abcpp)
   ATP [cytosol] + H2O [cytosol] + 1,2-dihexadec-9-enoyl-sn-glycerol 3-phosphate [cytosol] → ADP [cytosol] + H+ [cytosol] + Phosphate [cytosol] + 1,2-dihexadec-9-enoyl-sn-glycerol 3-phosphate [periplasm]
   Genes: WP_093882733.1 or WP_093884291.1

32. Phosphatidate transport via ABC system (n-C18:0, periplasm) (PA180abcpp)
   ATP [cytosol] + H2O [cytosol] + 1,2-dioctadecanoyl-sn-glycerol 3-phosphate [cytosol] → ADP [cytosol] + H+ [cytosol] + Phosphate [cytosol] + 1,2-dioctadecanoyl-sn-glycerol 3-phosphate [periplasm]
   Genes: WP_093882733.1 or WP_093884291.1

33. Phosphatidate transport via ABC system (n-C18:1, periplasm) (PA181abcpp)
   ATP [cytosol] + H2O [cytosol] + 1,2-dioctadec-11-enoyl-sn-glycerol 3-phosphate [cytosol] → ADP [cytosol] + H+ [cytosol] + Phosphate [cytosol] + 1,2-dioctadec-11-enoyl-sn-glycerol 3-phosphate [periplasm]
   Genes: WP_093882733.1 or WP_093884291.1

34. Phosphatidylethanolamine transport via ABC system (n-C12:0, periplasm) (PE120abcpp)
   ATP [cytosol] + H2O [cytosol] + Phosphatidylethanolamine (didodecanoyl, n-C12:0) [cytosol] → ADP [cytosol] + H+ [cytosol] + Phosphate [cytosol] + Phosphatidylethanolamine (didodecanoyl, n-C12:0) [periplasm]
   Genes: WP_093882733.1 or WP_093884291.1

35. Phosphatidylethanolamine transport via ABC system (n-C14:0, periplasm) (PE140abcpp)
   ATP [cytosol] + H2O [cytosol] + Phosphatidylethanolamine (ditetradecanoyl, n-C14:0) [cytosol] → ADP [cytosol] + H+ [cytosol] + Phosphate [cytosol] + Phosphatidylethanolamine (ditetradecanoyl, n-C14:0) [periplasm]
   Genes: WP_093882733.1 or WP_093884291.1

36. Phosphatidylethanolamine transport via ABC system (n-C14:1, periplasm) (PE141abcpp)
   ATP [cytosol] + H2O [cytosol] + Phosphatidylethanolamine (ditetradec-7-enoyl, n-C14:1) [cytosol] → ADP [cytosol] + H+ [cytosol] + Phosphate [cytosol] + Phosphatidylethanolamine (ditetradec-7-enoyl, n-C14:1) [periplasm]
   Genes: WP_093882733.1 or WP_093884291.1

37. Phosphatidylethanolamine transport via ABC system (n-C16:0, periplasm) (PE160abcpp)
   ATP [cytosol] + H2O [cytosol] + Phosphatidylethanolamine (dihexadecanoyl, n-C16:0) [cytosol] → ADP [cytosol] + H+ [cytosol] + Phosphate [cytosol] + Phosphatidylethanolamine (dihexadecanoyl, n-C16:0) [periplasm]
   Genes: WP_093882733.1 or WP_093884291.1

38. Phosphatidylethanolamine transport via ABC system (n-C16:1, periplasm) (PE161abcpp)
   ATP [cytosol] + H2O [cytosol] + Phosphatidylethanolamine (dihexadec-9enoyl, n-C16:1) [cytosol] → ADP [cytosol] + H+ [cytosol] + Phosphate [cytosol] + Phosphatidylethanolamine (dihexadec-9enoyl, n-C16:1) [periplasm]
   Genes: WP_093882733.1 or WP_093884291.1

39. Phosphatidylethanolamine transport via ABC system (n-C18:0, periplasm) (PE180abcpp)
   ATP [cytosol] + H2O [cytosol] + Phosphatidylethanolamine (dioctadecanoyl, n-C18:0) [cytosol] → ADP [cytosol] + H+ [cytosol] + Phosphate [cytosol] + Phosphatidylethanolamine (dioctadecanoyl, n-C18:0) [periplasm]
   Genes: WP_093882733.1 or WP_093884291.1

40. Phosphatidylethanolamine transport via ABC system (n-C18:1, periplasm) (PE181abcpp)
   ATP [cytosol] + H2O [cytosol] + Phosphatidylethanolamine (dioctadec-11-enoyl, n-C18:1) [cytosol] → ADP [cytosol] + H+ [cytosol] + Phosphate [cytosol] + Phosphatidylethanolamine (dioctadec-11-enoyl, n-C18:1) [periplasm]
   Genes: WP_093882733.1 or WP_093884291.1

41. Phosphatidylglycerol transport via ABC system (n-C12:0, periplasm) (PG120abcpp)
   ATP [cytosol] + H2O [cytosol] + Phosphatidylglycerol (didodecanoyl, n-C12:0) [cytosol] → ADP [cytosol] + H+ [cytosol] + Phosphate [cytosol] + Phosphatidylglycerol (didodecanoyl, n-C12:0) [periplasm]
   Genes: WP_093882733.1 or WP_093884291.1

42. Phosphatidylglycerol transport via ABC system (n-C14:0, periplasm) (PG140abcpp)
   ATP [cytosol] + H2O [cytosol] + Phosphatidylglycerol (ditetradecanoyl, n-C14:0) [cytosol] → ADP [cytosol] + H+ [cytosol] + Phosphate [cytosol] + Phosphatidylglycerol (ditetradecanoyl, n-C14:0) [periplasm]
   Genes: WP_093882733.1 or WP_093884291.1

43. Phosphatidylglycerol transport via ABC system (n-C14:1, periplasm) (PG141abcpp)
   ATP [cytosol] + H2O [cytosol] + Phosphatidylglycerol (ditetradec-7-enoyl, n-C14:1) [cytosol] → ADP [cytosol] + H+ [cytosol] + Phosphate [cytosol] + Phosphatidylglycerol (ditetradec-7-enoyl, n-C14:1) [periplasm]
   Genes: WP_093882733.1 or WP_093884291.1

44. Phosphatidylglycerol transport via ABC system (n-C16:0, periplasm) (PG160abcpp)
   ATP [cytosol] + H2O [cytosol] + Phosphatidylglycerol (dihexadecanoyl, n-C16:0) [cytosol] → ADP [cytosol] + H+ [cytosol] + Phosphate [cytosol] + Phosphatidylglycerol (dihexadecanoyl, n-C16:0) [periplasm]
   Genes: WP_093882733.1 or WP_093884291.1

45. Phosphatidylglycerol transport via ABC system (n-C16:1, periplasm) (PG161abcpp)
   ATP [cytosol] + H2O [cytosol] + Phosphatidylglycerol (dihexadec-9-enoyl, n-C16:1) [cytosol] → ADP [cytosol] + H+ [cytosol] + Phosphate [cytosol] + Phosphatidylglycerol (dihexadec-9-enoyl, n-C16:1) [periplasm]
   Genes: WP_093882733.1 or WP_093884291.1

46. Phosphatidylglycerol transport via ABC system (n-C18:0, periplasm) (PG180abcpp)
   ATP [cytosol] + H2O [cytosol] + Phosphatidylglycerol (dioctadecanoyl, n-C18:0) [cytosol] → ADP [cytosol] + H+ [cytosol] + Phosphate [cytosol] + Phosphatidylglycerol (dioctadecanoyl, n-C18:0) [periplasm]
   Genes: WP_093882733.1 or WP_093884291.1

47. Phosphatidylglycerol transport via ABC system (n-C18:1, periplasm) (PG181abcpp)
   ATP [cytosol] + H2O [cytosol] + Phosphatidylglycerol (dioctadec-11-enoyl, n-C18:1) [cytosol] → ADP [cytosol] + H+ [cytosol] + Phosphate [cytosol] + Phosphatidylglycerol (dioctadec-11-enoyl, n-C18:1) [periplasm]
   Genes: WP_093882733.1 or WP_093884291.1

48. Phosphatidylglycerophosphate transport via ABC system (n-C12:0, periplasm) (PGP120abcpp)
   ATP [cytosol] + H2O [cytosol] + Phosphatidylglycerophosphate (didodecanoyl, n-C12:0) [cytosol] → ADP [cytosol] + H+ [cytosol] + Phosphate [cytosol] + Phosphatidylglycerophosphate (didodecanoyl, n-C12:0) [periplasm]
   Genes: WP_093882733.1 or WP_093884291.1

49. Phosphatidylglycerophosphate transport via ABC system (n-C14:0, periplasm) (PGP140abcpp)
   ATP [cytosol] + H2O [cytosol] + Phosphatidylglycerophosphate (ditetradecanoyl, n-C14:0) [cytosol] → ADP [cytosol] + H+ [cytosol] + Phosphate [cytosol] + Phosphatidylglycerophosphate (ditetradecanoyl, n-C14:0) [periplasm]
   Genes: WP_093882733.1 or WP_093884291.1

50. Phosphatidylglycerophosphate transport via ABC system (n-C14:1, periplasm) (PGP141abcpp)
   ATP [cytosol] + H2O [cytosol] + Phosphatidylglycerophosphate (ditetradec-7-enoyl, n-C14:1) [cytosol] → ADP [cytosol] + H+ [cytosol] + Phosphate [cytosol] + Phosphatidylglycerophosphate (ditetradec-7-enoyl, n-C14:1) [periplasm]
   Genes: WP_093882733.1 or WP_093884291.1

51. Phosphatidylglycerophosphate transport via ABC system (n-C16:0, periplasm) (PGP160abcpp)
   ATP [cytosol] + H2O [cytosol] + Phosphatidylglycerophosphate (dihexadecanoyl, n-C16:0) [cytosol] → ADP [cytosol] + H+ [cytosol] + Phosphate [cytosol] + Phosphatidylglycerophosphate (dihexadecanoyl, n-C16:0) [periplasm]
   Genes: WP_093882733.1 or WP_093884291.1

52. Phosphatidylglycerophosphate transport via ABC system (n-C16:1, periplasm) (PGP161abcpp)
   ATP [cytosol] + H2O [cytosol] + Phosphatidylglycerophosphate (dihexadec-9-enoyl, n-C16:1) [cytosol] → ADP [cytosol] + H+ [cytosol] + Phosphate [cytosol] + Phosphatidylglycerophosphate (dihexadec-9-enoyl, n-C16:1) [periplasm]
   Genes: WP_093882733.1 or WP_093884291.1

53. Phosphatidylglycerophosphate transport via ABC system (n-C18:0, periplasm) (PGP180abcpp)
   ATP [cytosol] + H2O [cytosol] + Phosphatidylglycerophosphate (dioctadecanoyl, n-C18:0) [cytosol] → ADP [cytosol] + H+ [cytosol] + Phosphate [cytosol] + Phosphatidylglycerophosphate (dioctadecanoyl, n-C18:0) [periplasm]
   Genes: WP_093882733.1 or WP_093884291.1

54. Phosphatidylglycerophosphate transport via ABC system (n-C18:1, periplasm) (PGP181abcpp)
   ATP [cytosol] + H2O [cytosol] + Phosphatidylglycerophosphate (dioctadec-11-enoyl, n-C18:1) [cytosol] → ADP [cytosol] + H+ [cytosol] + Phosphate [cytosol] + Phosphatidylglycerophosphate (dioctadec-11-enoyl, n-C18:1) [periplasm]
   Genes: WP_093882733.1 or WP_093884291.1

55. Protoheme transport via ABC system (periplasm) (PHEMEabcpp), EC 3.6.3.41
   ATP [cytosol] + H2O [cytosol] + Protoheme [cytosol] → ADP [cytosol] + H+ [cytosol] + Phosphate [cytosol] + Protoheme [periplasm]
   Genes: WP_093882780.1 and WP_093882781.1 and WP_093882782.1

56. Phosphate transport in via three Na+ symporter (periplasm) (PIt7ipp)
   3 Sodium [periplasm] + Phosphate [periplasm] → 3 Sodium [cytosol] + Phosphate [cytosol]
   Genes: WP_093882987.1

57. H+/Propionate symporter (periplasm) (PPAt2pp)
   H+ [periplasm] + Propionate (n-C3:0) [periplasm] → H+ [cytosol] + Propionate (n-C3:0) [cytosol]

58. Salmochelin S4 transport via ABC system periplasm (SALCHS4abcpp)
   ATP [cytosol] + H2O [cytosol] + Salmochelin-S4 [cytosol] → ADP [cytosol] + H+ [cytosol] + Phosphate [cytosol] + Salmochelin-S4 [periplasm]
   Genes: WP_093884291.1

59. Toluene transport via diffusion (TOLtpp)
   Toluene [periplasm] ⇌ Toluene [cytosol]

60. UHBZ1t LPAREN pp RPAREN (UHBZ1t_pp)
   H+ [periplasm] + 4-Hydroxybenzoate [periplasm] ⇌ 4-Hydroxybenzoate [cytosol] + H+ [cytosol]
   Genes: WP_093882479.1

61. L-valine reversible transport via proton symport (periplasm) (VALt2rpp)
   H+ [periplasm] + L-Valine [periplasm] ⇌ H+ [cytosol] + L-Valine [cytosol]

62. Arsenate reversible transport via symport (periplasm) (ASO4rt2rpp)
   H+ [periplasm] + Arsenate [periplasm] ⇌ Arsenate [cytosol] + H+ [cytosol]
   Genes: WP_093884852.1

63. Arsenate transporter via sodium antiport (periplasm) (ASO4t4pp)
   Arsenate [cytosol] + Sodium [periplasm] → Sodium [cytosol] + Arsenate [periplasm]
   Genes: WP_093884415.1

64. Indole transport via proton symport, irreversible (periplasm) (INDOLEt2pp)
   H+ [cytosol] + Indole [cytosol] → H+ [periplasm] + Indole [periplasm]
   Genes: WP_093882419.1 or (WP_093882418.1 and WP_093882419.1) or (WP_093882418.1 and WP_093882419.1 and WP_093884290.1)

65. Indole transport via proton symport, reversible (periplasm) (INDOLEt2rpp)
   H+ [periplasm] + Indole [periplasm] ⇌ H+ [cytosol] + Indole [cytosol]

Genes: WP_093882479.1, WP_093884415.1, WP_093884852.1, WP_093882065.1, WP_093882085.1, WP_093884601.1, WP_093884603.1, WP_093882093.1, WP_093883177.1, WP_093884291.1, WP_093883203.1, WP_093882419.1, WP_093882418.1, WP_093884290.1, WP_093882733.1, WP_093883868.1, WP_093882780.1, WP_093882781.1, WP_093882782.1, WP_093882987.1